Glycolysis/gluconeogenesis in Acinetobacter calcoaceticus subsp anitratus XM1570
Subsystem of AGORA2 Acinetobacter calcoaceticus subsp anitratus XM1570, a genome-scale metabolic model of Acinetobacter calcoaceticus subsp anitratus XM1570, version 2.01. It holds 29 reactions and 54 genes.

- Ethanol + NAD+ ⇌ Acetaldehyde + H+ + NADH in the cytosol. alcohol dehydrogenase (ethanol) (EC 1.1.1.1, 1.1.1.71), encoded by (WP_017480471.1 or B855_RS04260 or WP_017482091.1 or WP_002120170.1 or WP_017480921.1 or WP_017481045.1 or WP_000276416.1 or B855_RS16370 or B855_RS04600 or WP_017481883.1 or B855_RS14060) or (B855_RS14060 or B855_RS16370 or WP_000276416.1 or B855_RS04600 or WP_017481883.1 or WP_002120170.1 or WP_017481045.1 or WP_017480921.1 or B855_RS04260 or WP_017480471.1 or WP_017482091.1).
- Acetaldehyde + H2O + NAD+ → Acetate + 2 H+ + NADH in the cytosol. Aldehyde Dehydrogenase (Acetaldehyde, NAD) (EC 1.2.1.3, 1.2.1.5), encoded by WP_017481044.1 or WP_002119354.1 or B855_RS04245 or WP_005803007.1 or B855_RS05680 or WP_017480612.1 or B855_RS01950 or WP_017482032.1 or B855_RS08495 or B855_RS09350.
- Acetate + ATP + CoA → Acetyl-CoA + AMP + Diphosphate in the cytosol. Acetyl Coenzyme A Synthetase (EC 6.2.1.1), encoded by B855_RS13305 or WP_002121838.1.
- S-Acetyldihydrolipoamide + CoA ⇌ Acetyl-CoA + dihydrolipoamide in the cytosol. pyruvate dehydrogenase (dihydrolipoamide) reversible (EC 2.3.1.12), encoded by B855_RS13390 or B855_RS06635.
- dihydrolipoamide + NAD+ → H+ + lipoamide + NADH in the cytosol. pyruvate dehydrogenase (dihydrolipoamide dehydrogenase) (EC 1.8.1.4), encoded by B855_RS17530 or B855_RS16275 or B855_RS06630.
- Acetaldehyde + Thiamine diphosphate ⇌ Hydroxy ethyl Thiamin diphosphate in the cytosol. Thiamin diphosphate carboxylase, encoded by (B855_RS01960 or WP_017480613.1) or (B855_RS01960 or WP_017480613.1).
- D-Glyceraldehyde + H2O + NAD+ → D-glycerate + 2 H+ + NADH in the cytosol. aldehyde dehydrogenase D glyceraldehyde NAD, encoded by B855_RS05680 or WP_005803007.1 or WP_017481044.1 or WP_002119354.1 or B855_RS04245 or B855_RS08495 or B855_RS09350 or WP_017482032.1 or B855_RS01950 or WP_017480612.1.
- D-Glycerate 2-phosphate ⇌ H2O + Phosphoenolpyruvate in the cytosol. Enolase (EC 4.2.1.11), encoded by 1235833.3.904_3.peg.
- ADP + H+ + Phosphoenolpyruvate → ATP + Pyruvate in the cytosol. Pyruvate Kinase (EC 2.7.1.40), no gene assigned.
- L-lactate + NAD+ ⇌ H+ + NADH + Pyruvate in the cytosol. L-Lactate Dehydrogenase (EC 1.1.1.27), encoded by B855_RS18750 or B855_RS18750.
- ATP + H2O + Pyruvate → AMP + 2 H+ + Phosphoenolpyruvate + phosphate in the cytosol. phosphoenolpyruvate synthase (EC 2.7.9.2), encoded by WP_017482434.1 or B855_RS03895 or WP_017480831.1.
- ATP + D-Fructose 1-phosphate → ADP + D-Fructose 1,6-bisphosphate + H+ in the cytosol. fructose-1-phosphate kinase (EC 2.7.1.56), encoded by unknown gene and (B855_RS05120 or WP_017480977.1).
- D-Fructose 1,6-bisphosphate ⇌ Dihydroxyacetone phosphate + Glyceraldehyde 3-phosphate in the cytosol. Fructose-Bisphosphate Aldolase (EC 4.1.2.13), encoded by 1235833.3.3363_5.peg.
- Dihydroxyacetone phosphate ⇌ Glyceraldehyde 3-phosphate in the cytosol. Triose-Phosphate Isomerase (EC 5.3.1.1), encoded by 1235833.3.2748_45.peg.
- Glyceraldehyde 3-phosphate + NAD+ + phosphate ⇌ 3-Phospho-D-glyceroyl phosphate + H+ + NADH in the cytosol. Glyceraldehyde-3-Phosphate Dehydrogenase (EC 1.2.1.12, 1.2.1.59), encoded by 1235833.3.1708_11.peg or 1235833.3.2905_13.peg.
- 3-Phospho-D-glyceroyl phosphate ⇌ 2,3-bisphosphonato-D-glycerate(5-) + H+ in the cytosol. Diphosphoglyceromutase (EC 5.4.2.4), encoded by B855_RS18765 or WP_005803137.1 or B855_RS08095.
- Glyceraldehyde 3-phosphate + NADP+ + phosphate ⇌ 3-Phospho-D-glyceroyl phosphate + H+ + NADPH in the cytosol. D-Glyceraldehyde-3-phosphate:NADP+ oxidoreductase(phosphorylating) (EC 1.2.1.13, 1.2.1.59), encoded by 1235833.3.189_15.peg or 1235833.3.2905_13.peg.
- 3-Phospho-D-glycerate + ATP ⇌ 3-Phospho-D-glyceroyl phosphate + ADP in the cytosol. Phosphoglycerate Kinase (EC 2.7.2.3), encoded by 1235833.3.3365_30.peg.
- D-Fructose 1,6-bisphosphate + H2O → D-Fructose 6-phosphate + phosphate in the cytosol. Fructose-Bisphosphatase (EC 3.1.3.11), encoded by 1235833.3.126_8.peg.
- beta-D-glucose 6-phosphate ⇌ D-Fructose 6-phosphate in the cytosol. beta-D-Glucose 6-phosphate ketol-isomerase (EC 5.3.1.9), encoded by WP_017482344.1 or B855_RS18775.
- ATP + D-Fructose 6-phosphate → ADP + D-Fructose 1,6-bisphosphate + H+ in the cytosol. Phosphofructokinase (EC 2.7.1.11), no gene assigned.
- D-Glucose 6-phosphate ⇌ D-Fructose 6-phosphate in the cytosol. Glucose-6-Phosphate Isomerase (EC 5.3.1.9), encoded by 1235833.3.3493_27.peg.
- beta D-glucose ⇌ D-glucose in the cytosol. aldose 1-epimerase (glucose), reversible (EC 5.1.3.3), encoded by B855_RS08540.
- ATP + D-glucose → ADP + D-Glucose 6-phosphate + H+ in the cytosol. Hexokinase (D-Glucose:ATP) (EC 2.7.1.1, 2.7.1.2), no gene assigned.
- D-Glucose 6-phosphate ⇌ beta-D-glucose 6-phosphate in the cytosol. alpha-D-Glucose 6-phosphate ketol-isomerase (EC 5.3.1.9), encoded by WP_017482344.1 or B855_RS18775.
- D-Glucose 1-phosphate ⇌ D-Glucose 6-phosphate in the cytosol. Phosphoglucomutase (EC 5.4.2.2, 5.4.2.5, 5.4.2.8), no gene assigned.
- GTP + Oxaloacetate → CO2 + GDP + Phosphoenolpyruvate in the cytosol. Phosphoenolpyruvate Carboxykinase (GTP) (EC 4.1.1.32), encoded by 1235833.3.34_21.peg.
- ATP + D-Tagatose 6-phosphate → ADP + H+ + D-Tagatose 1,6-biphosphate in the cytosol. Phosphofructokinase (EC 2.7.1.11), encoded by (unknown gene and (B855_RS05120 or WP_017480977.1)) or WP_025468421.1.
- D-Glycerate 2-phosphate ⇌ 3-Phospho-D-glycerate in the cytosol. Phosphoglycerate Mutase (EC 5.4.2.1, 5.4.2.11, 5.4.2.12), encoded by 1235833.3.2652_34.peg.